Arnold2014_fum2_Cold_Loopless_tpt2 (HAHerrmann/FluxSamplingCol0Fum2): export
Organism: Arabidopsis thaliana
89 reactions.

- Malonyl-acyl-carrier-protein → H+, proton + Acyl-carrier protein in the chloroplast. Export fatty acid precursor, no gene assigned.
Boundary reactions, cytosol, leaves the system: O2, oxygen.
Boundary reactions, cytosol, closed by default: Alanine; Arginine; Asparagine; Aspartate; Cysteine; Glutamine; Glutamate; Glycine; Histidine; Isoleucine; Leucine; Lysine; Methionine; Phenylalanine; Proline; Serine; Threonine; Tryptophan; Tyrosine; Valine; Glucose; Fructose; Sucrose; Cellulose, 3 repeat units; Maltose; Trehalose.
Boundary reactions, chloroplast, closed by default: Alanine; Arginine; Asparagine; Aspartate; Cysteine; Glutamine; Glutamate; Glycine; Histidine; Isoleucine; Leucine; Lysine; Methionine; Phenylalanine; Proline; Serine; Tryptophan; Tyrosine; Valine; Starch, X+3 glucose units.
Boundary reactions, mitochondrion, closed by default: Alanine; Arginine; Asparagine; Aspartate; Cysteine; Glutamine; Glutamate; Glycine; Histidine; Isoleucine; Leucine; Lysine; Methionine; Phenylalanine; Proline; Serine; Threonine; Tryptophan; Tyrosine; Valine.
Boundary reactions, peroxisome, closed by default: Alanine; Arginine; Asparagine; Cysteine; Glutamine; Glutamate; Glycine; Histidine; Isoleucine; Leucine; Lysine; Methionine; Phenylalanine; Proline; Serine; Threonine; Tryptophan; Tyrosine; Valine.
Boundary reactions, peroxisome, leaves the system: Aspartate.
Boundary reactions, chloroplast, leaves the system: Threonine.